Reactions with no subsystem in an organism or community that the file does not name (part 1 of 2)
Subsystem of MGYG000308428.gff (ParkinsonLab/ChickenGIT_modeling), a genome-scale metabolic model of an organism or community that the file does not name. It holds 330 reactions and 17 genes.

1. Alanine-Sodium symporter
   L-Alanine [extracellular space] + Na+ [extracellular space] ⇌ L-Alanine [cytosol] + Na+ [cytosol]
   MetaNetX MNXR95692

2. L-alanine transport in via proton symport
   L-Alanine [extracellular space] + H+ [extracellular space] ⇌ H+ [cytosol] + L-Alanine [cytosol]
   MetaNetX MNXR95704

3. Bacterial Gram-positive biomass reaction
   36.5027 H2O + 41.3099 ATP + 0.131708 L-Methionine + 0.0051655 S-Adenosyl-L-methionine + 0.0051655 NAD + 0.0051655 CoA + 0.302882 L-Glutamine + 0.302882 L-Glutamate + 0.0051655 NADP + 0.310489 L-Alanine + 0.475006 Glycine + 0.0434227 UTP + 0.065235 GTP + 0.172124 L-Aspartate + 0.172124 L-Asparagine + 0.0401912 CTP + 0.25153 L-Serine + 0.0051655 Tetrahydrofolate + 0.0051655 10-Formyltetrahydrofolate + 0.0142772 dATP + 0.216819 L-Threonine + 0.0277901 dGTP + 0.37563 L-Lysine + 0.00189232 Bactoprenyl diphosphate + 0.0051655 Heme + 0.00729445 Mn2+ + 0.00729445 Zn2+ + 0.00729445 Co2+ + 0.00729445 fe3 + 0.00729445 Ca2+ + 0.00729445 Cu2+ + 0.00729445 Fe2+ + 0.128855 L-Tyrosine + 0.224427 L-Arginine + 0.0660919 L-Cysteine + 0.0950963 L-Histidine + 0.313818 L-Isoleucine + 0.403208 L-Leucine + 0.204457 L-Phenylalanine + 0.186864 L-Proline + 0.063239 L-Tryptophan + 0.357086 L-Valine + 0.0051655 ACP + 0.00729445 K+ + 0.00729445 Mg + 0.00189232 glycerol teichoic acid (n=45), linked, unsubstituted + 0.00189232 glycerol teichoic acid (n=45), linked, glucose substituted + 0.00189232 glycerol teichoic acid (n=45), linked, D-ala substituted + 0.0142772 TTP + 0.0277901 dCTP + 0.00729445 Sulfate + 0.00729445 Cl- + 0.0051655 GSH + 0.0051655 FAD + 0.0051655 TPP + 0.0051655 Putrescine + 0.0051655 Spermidine + 0.0051655 5-Methyltetrahydrofolate + 0.0051655 Pyridoxal phosphate + 0.0051655 Riboflavin + 0.0051655 Calomide + 0.0051655 Siroheme + 0.00868943 Phosphatidylglycerol dioctadecanoyl + 0.00868943 Stearoylcardiolipin (B. subtilis) + 0.00868943 Diisoheptadecanoylphosphatidylglycerol + 0.00868943 Isoheptadecanoylcardiolipin (B. subtilis) + 0.00868943 Dianteisoheptadecanoylphosphatidylglycerol + 0.00868943 Anteisoheptadecanoylcardiolipin (B. subtilis) + 0.00868943 phosphatidylethanolamine dioctadecanoyl + 0.00868943 Dianteisoheptadecanoylphosphatidylethanolamine + 0.00868943 Diisoheptadecanoylphosphatidylethanolamine + 0.00189232 tcam + 0.00189232 Peptidoglycan polymer (n subunits) + 0.00189232 Stearoyllipoteichoic acid (n=24), linked, unsubstituted + 0.00189232 Isoheptadecanoyllipoteichoic acid (n=24), linked, unsubstituted + 0.00189232 Anteisoheptadecanoyllipoteichoic acid (n=24), linked, unsubstituted + 0.00189232 Stearoyllipoteichoic acid (n=24), linked, glucose substituted + 0.00189232 Isoheptadecanoyllipoteichoic acid (n=24), linked, glucose substituted + 0.00189232 Anteisoheptadecanoyllipoteichoic acid (n=24), linked, glucose substituted + 0.00189232 Stearoyllipoteichoic acid (n=24), linked, N-acetyl-D-glucosamine + 0.00189232 Isoheptadecanoyllipoteichoic acid (n=24), linked, N-acetyl-D-glucosamine + 0.00189232 Anteisoheptadecanoyllipoteichoic acid (n=24), linked, N-acetyl-D-glucosamine + 0.00189232 Stearoyllipoteichoic acid (n=24), linked, D-alanine substituted + 0.00189232 Isoheptadecanoyllipoteichoic acid (n=24), linked, D-alanine substituted + 0.00189232 Anteisoheptadecanoyllipoteichoic acid (n=24), linked, D-alanine substituted → 0.285899 PPi + 41.2497 Phosphate + 41.257 H+ + 41.257 ADP + 0.00756929 Peptidoglycan polymer (n-1 subunits) + 0.0051655 apo-ACP + 0.0051655 Dimethylbenzimidazole + 0.0051655 Cobinamide + Biomass  (cytosol)

4. Nicotinate-nucleotide:dimethylbenzimidazole phospho-D-ribosyltransferase, EC 2.4.2.21
   Dimethylbenzimidazole + Nicotinate ribonucleotide ⇌ H+ + Niacin + alpha-Ribazole 5'-phosphate  (cytosol)
   KEGG R04148; MetaNetX MNXR101979

5. Nicotinate D-ribonucleotide:diphosphate phosphoribosyltransferase, EC 2.4.2.11
   PRPP + Niacin → PPi + Nicotinate ribonucleotide  (cytosol)

6. ATP:nicotinamide-nucleotide adenylyltransferase, EC 2.7.7.18
   ATP + Nicotinate ribonucleotide ⇌ PPi + Deamido-NAD  (cytosol)
   KEGG R03005; MetaNetX MNXR101978

7. deamido-NAD+:ammonia ligase (AMP-forming), EC 6.3.1.5, 6.3.5.1
   ATP + NH3 + Deamido-NAD → PPi + 2 H+ + AMP + NAD  (cytosol)
   KEGG R00189; MetaNetX MNXR101897

8. alpha-ribazole 5-phosphate phosphatase, EC 3.1.3.73
   H2O + alpha-Ribazole 5'-phosphate → Phosphate + alpha-Ribazole  (cytosol)
   KEGG R04594; MetaNetX MNXR104116

9. Adenosylcobalamin 5'-phosphate synthase, EC 2.7.8.26
   alpha-Ribazole + Adenosylcobinamide-GDP ⇌ H+ + Calomide + GMP  (cytosol)
   KEGG R05223; MetaNetX MNXR95469

10. ATP:GMP phosphotransferase, EC 2.7.4.8
   H+ + ATP + GMP ⇌ ADP + GDP  (cytosol)
   KEGG R00332; MetaNetX MNXR100144

11. Guanosine 5'-monophosphate phosphohydrolase, EC 3.1.3.5
   H2O + GMP → Phosphate + Guanosine  (cytosol)
   KEGG R01227; MetaNetX MNXR100381

12. ATP:cobinamide Cobeta-adenosyltransferase, EC 2.5.1.17
   ATP + Cobinamide ⇌ Triphosphate + Adenosyl cobinamide  (cytosol)

13. Adenosyl cobinamide kinase, EC 2.7.1.156
   ATP + Adenosyl cobinamide → H+ + ADP + Adenosyl cobinamide phosphate  (cytosol)
   KEGG R05221; MetaNetX MNXR95465

14. Adenosyl cobinamide phosphate guanyltransferase, EC 2.7.7.62
   GTP + Adenosyl cobinamide phosphate ⇌ PPi + Adenosylcobinamide-GDP  (cytosol)
   KEGG R05222; MetaNetX MNXR95216

15. CoA:apo-[acyl-carrier-protein] pantetheinephosphotransferase, EC 2.7.8.7
   CoA + apo-ACP ⇌ H+ + ACP + Adenosine 3-5-bisphosphate  (cytosol)

16. Adenosine 3',5'-bisphosphate 3'-phosphohydrolase, EC 3.1.3.7
   H2O + Adenosine 3-5-bisphosphate → Phosphate + AMP  (cytosol)
   KEGG R00188; MetaNetX MNXR96321

17. Peptidoglycan subunit synthesis
   Undecaprenyl-diphospho-N-acetylmuramoyl--N-acetylglucosamine-L-ala-D-glu-meso-2-6-diaminopimeloyl-D-ala-D-ala + Peptidoglycan polymer (n-1 subunits) ⇌ Bactoprenyl diphosphate + Peptidoglycan polymer (n subunits)  (cytosol)

18. L-Alanine:3-oxopropanoate aminotransferase, EC 2.6.1.18
   L-Alanine + 3-Oxopropanoate ⇌ Pyruvate + beta-Alanine  (cytosol)
   KEGG R00907; MetaNetX MNXR95865

19. pyruvate reversible transport via proton symport
   H+ [extracellular space] + Pyruvate [extracellular space] ⇌ H+ [cytosol] + Pyruvate [cytosol]

20. Pantothenate amidohydrolase, EC 3.5.1.22
   H2O + PAN ⇌ beta-Alanine + Pantoate  (cytosol)
   KEGG R02474; MetaNetX MNXR107532

21. (R)-Pantoate:NADP+ 2-oxidoreductase, EC 1.1.1.169
   NADP + Pantoate ⇌ H+ + NADPH + 2-Dehydropantoate  (cytosol)
   KEGG R02472; MetaNetX MNXR97779

22. 5,10-Methylenetetrahydrofolate:3-methyl-2-oxobutanoate hydroxymethyltransferase, EC 2.1.2.11
   H2O + 5-10-Methylenetetrahydrofolate + 3-Methyl-2-oxobutanoate ⇌ Tetrahydrofolate + 2-Dehydropantoate  (cytosol)
   KEGG R01226; MetaNetX MNXR101702

23. 5,6,7,8-Tetrahydrofolate:NAD+ oxidoreductase, EC 1.5.1.3, 1.5.1.4
   NAD + Tetrahydrofolate ⇌ H+ + NADH + Dihydrofolate  (cytosol)
   KEGG R00936; MetaNetX MNXR97402

24. 10-Formyltetrahydrofolate:5'-phosphoribosylglycinamide formyltransferase, EC 2.1.2.2
   10-Formyltetrahydrofolate + GAR ⇌ H+ + Tetrahydrofolate + N-Formyl-GAR  (cytosol)
   KEGG R04325; MetaNetX MNXR99623

25. 10-Formyltetrahydrofolate:5'-phosphoribosyl-5-amino-4-imidazolecarboxamide formyltransferase, EC 2.1.2.3
   10-Formyltetrahydrofolate + AICAR ⇌ Tetrahydrofolate + FAICAR  (cytosol)
   KEGG R04560; MetaNetX MNXR95639

26. IMP 1,2-hydrolase (decyclizing), EC 2.1.2.3, 3.5.4.10
   H2O + IMP ⇌ FAICAR  (cytosol)
   KEGG R01127; MetaNetX MNXR100783

27. 5'-Phosphoribosylformylglycinamide:L-glutamine amido-ligase (ADP-forming), EC 6.3.5.3
   H2O + ATP + L-Glutamine + N-Formyl-GAR → Phosphate + H+ + ADP + L-Glutamate + 5'-Phosphoribosylformylglycinamidine  (cytosol)
   MetaNetX MNXR108904

28. glutamate racemase, EC 5.1.1.3
   L-Glutamate ⇌ D-Glutamate  (cytosol)
   KEGG R00260; MetaNetX MNXR100288

29. L-Aspartate:2-oxoglutarate aminotransferase, EC 2.6.1.1
   2-Oxoglutarate + L-Aspartate ⇌ L-Glutamate + Oxaloacetate  (cytosol)
   KEGG R00355; MetaNetX MNXR96079

30. L-Glutamate:L-cysteine gamma-ligase (ADP-forming), EC 6.3.2.2
   ATP + L-Glutamate + L-Cysteine → Phosphate + H+ + ADP + gamma-Glutamylcysteine  (cytosol)
   KEGG R00894; MetaNetX MNXR100074

31. gamma-L-Glutamyl-L-cysteine:glycine ligase (ADP-forming), EC 6.3.2.3
   ATP + Glycine + gamma-Glutamylcysteine → Phosphate + H+ + ADP + GSH  (cytosol)
   KEGG R00497; MetaNetX MNXR100450

32. L-Valine:2-oxoglutarate aminotransferase, EC 2.6.1.42, 2.6.1.6
   2-Oxoglutarate + L-Valine ⇌ L-Glutamate + 3-Methyl-2-oxobutanoate  (cytosol)
   KEGG R01214; MetaNetX MNXR96230

33. 7,8-dihydropteroate:L-glutamate ligase (ADP-forming), EC 6.3.2.12
   ATP + L-Glutamate + Dihydropteroate → Phosphate + H+ + ADP + Dihydrofolate  (cytosol)
   MetaNetX MNXR97403

34. Valine:(S)-3-methyl-2-oxopentanoate aminotransferase, EC 2.6.1.32
   L-Valine + 3MOP ⇌ L-Isoleucine + 3-Methyl-2-oxobutanoate  (cytosol)
   KEGG R02200; MetaNetX MNXR107369

35. 2-oxoisovalerate ferredoxin reductase
   CoA + 2 Oxidizedferredoxin + 3-Methyl-2-oxobutanoate → H+ + CO2 + 2 Reducedferredoxin + Isobutyryl-CoA  (cytosol)

36. 2-Methylpropanoyl-CoA CoA-carbonylmutase, EC 5.4.99.13
   Isobutyryl-CoA ⇌ Butyryl-CoA  (cytosol)
   KEGG R01181; MetaNetX MNXR100777

37. butanoyl-CoA:acetyl-CoA C-butanoyltransferase, EC 2.3.1.16
   Acetyl-CoA + Butyryl-CoA ⇌ CoA + 3-Oxohexanoyl-CoA  (cytosol)
   KEGG R01177; MetaNetX MNXR95196

38. (S)-Hydroxyhexanoyl-CoA:NAD+ oxidoreductase, EC 1.1.1.35
   NAD + (S)-Hydroxyhexanoyl-CoA ⇌ H+ + NADH + 3-Oxohexanoyl-CoA  (cytosol)
   KEGG R04748; MetaNetX MNXR100543

39. fatty acid oxidation (Butanoyl-CoA )
   H2O + NAD + FAD + Butyryl-CoA → NADH + FADH2 + Acetoacetyl-CoA  (cytosol)

40. acetyl-CoA:acetoacetyl-CoA C-acetyltransferase (thioester-hydrolysing, carboxymethyl-forming), EC 2.3.3.10, 4.1.3.5
   H2O + Acetyl-CoA + Acetoacetyl-CoA → H+ + CoA + HMG-CoA  (cytosol)
   KEGG R01978; MetaNetX MNXR107257

41. (R)-Mevalonate:NAD+ oxidoreductase (CoA-acetylating), EC 1.1.1.88
   2 H+ + 2 NADH + HMG-CoA → 2 NAD + CoA + Mevalonic acid  (cytosol)
   KEGG R02081; MetaNetX MNXR107303

42. ATP:(R)-mevalonate 5-phosphotransferase, EC 2.7.1.36
   ATP + Mevalonic acid → H+ + ADP + 5-phosphomevalonate  (cytosol)
   KEGG R02245; MetaNetX MNXR101495

43. phosphomevalonate dehydratase
   5-phosphomevalonate → H2O + trans-anhydromevalonate 5-phosphate-c0  (cytosol)

44. anhydromevalonate phosphate decarboxylase, EC 4.1.1.33
   H+ + trans-anhydromevalonate 5-phosphate-c0 → CO2 + Isopentenyl phosphate  (cytosol)

45. isopentenyl phosphate kinase, EC 2.7.4.26
   H+ + ATP + Isopentenyl phosphate ⇌ ADP + Isopentenyldiphosphate  (cytosol)

46. Isopentenyl-diphosphate delta3-delta2-isomerase, EC 5.3.3.2
   Isopentenyldiphosphate ⇌ DMAPP  (cytosol)
   KEGG R01123; MetaNetX MNXR100796

47. Dimethylallyl-diphosphate:isopentenyl-diphosphate, EC 2.5.1.1
   Isopentenyldiphosphate + DMAPP ⇌ PPi + H+ + Geranyldiphosphate  (cytosol)
   KEGG R01658; MetaNetX MNXR97512

48. Geranyl-diphosphate:isopentenyl-diphosphate geranyltrans-transferase, EC 2.5.1.10
   Isopentenyldiphosphate + Geranyldiphosphate → PPi + H+ + Farnesyldiphosphate  (cytosol)
   KEGG R02003; MetaNetX MNXR99634

49. Undecaprenyl diphosphate synthase, EC 2.5.1.31
   8 Isopentenyldiphosphate + Farnesyldiphosphate → 8 PPi + 8 H+ + Bactoprenyl diphosphate  (cytosol)
   KEGG R06447; MetaNetX MNXR110252

50. 4-cresol:acceptor oxidoreductase (methyl-hydroxylating), EC 1.17.99.1
   H2O + 4 Oxidizedferredoxin + p-Cresol ⇌ 4 H+ + p-Hydroxybenzaldehyde + 4 Reducedferredoxin  (cytosol)

51. methylene tetrahydrofolate reductase (bifurcating)
   2 NAD + 2 Reducedferredoxin + 5-Methyltetrahydrofolate ⇌ 2 NADH + 5-10-Methylenetetrahydrofolate + 2 Oxidizedferredoxin  (cytosol)

52. 5,10-methylenetetrahydrofolate,NADPH:dUMP C-methyltransferase, EC 2.1.1.148
   5-10-Methylenetetrahydrofolate + dUMP + FADH2 → H+ + Tetrahydrofolate + FAD + dTMP  (cytosol)

53. ATP:dTMP phosphotransferase, EC 2.7.4.12, 2.7.4.13, 2.7.4.9
   H+ + ATP + dTMP ⇌ ADP + dTDP  (cytosol)
   KEGG R02094; MetaNetX MNXR97804

54. ATP:dTDP phosphotransferase, EC 2.7.4.6
   ATP + dTDP ⇌ ADP + TTP  (cytosol)
   KEGG R02093; MetaNetX MNXR101937

55. 2-oxoglutarate synthase (reversible)
   CoA + 2-Oxoglutarate + 2 Oxidizedferredoxin → H+ + CO2 + 2 Reducedferredoxin + Succinyl-CoA  (cytosol)

56. Succinate:CoA ligase (ADP-forming), EC 6.2.1.5
   ATP + CoA + Succinate ⇌ Phosphate + ADP + Succinyl-CoA  (cytosol)
   KEGG R00405; MetaNetX MNXR104635

57. Succinyl-CoA:glycine C-succinyl-transferase(decarboxylating), EC 2.3.1.37
   H+ + Glycine + Succinyl-CoA → CoA + CO2 + 5-Aminolevulinate  (cytosol)
   KEGG R00830; MetaNetX MNXR95695

58. 5-aminolevulinate hydro-lyase (adding 5-aminolevulinate and cyclizing; porphobilinogen-forming), EC 4.2.1.24
   2 5-Aminolevulinate → 2 H2O + H+ + Porphobilinogen  (cytosol)
   KEGG R00036; MetaNetX MNXR103095

59. porphobilinogen:(4-[2-carboxyethyl]-3-[carboxymethyl]pyrrol-2-yl)methyltransferase (hydrolysing), EC 2.5.1.61, 4.3.1.8
   H2O + 4 Porphobilinogen → 4 NH3 + Hydroxymethylbilane  (cytosol)
   KEGG R00084; MetaNetX MNXR100658

60. Hydroxymethylbilane hydro-lyase(cyclizing), EC 4.2.1.75
   Hydroxymethylbilane ⇌ H2O + UroporphyrinogenIII  (cytosol)
   KEGG R03165; MetaNetX MNXR105139

61. S-Adenosyl-L-methionine:uroporphyrin-III C-methyltransferase, EC 2.1.1.107
   2 S-Adenosyl-L-methionine + UroporphyrinogenIII ⇌ H+ + 2 S-Adenosyl-homocysteine + Precorrin 2  (cytosol)
   KEGG R03194; MetaNetX MNXR105137

62. S-Adenosyl-L-homocysteine hydrolase, EC 3.3.1.1
   H2O + S-Adenosyl-homocysteine ⇌ Adenosine + Homocysteine  (cytosol)
   KEGG R00192; MetaNetX MNXR95492

63. L-homocysteine hydrogen-sulfide-lyase (deaminating; 2-oxobutanoate-forming), EC 4.4.1.2
   H2O + Homocysteine → H+ + NH3 + 2-Oxobutyrate + H2S  (cytosol)
   KEGG R01283; MetaNetX MNXR106902

64. h2s transport (periplasm)
   H+ [cytosol] + H2S [cytosol] ⇌ H+ [extracellular space] + H2S [extracellular space]
   MetaNetX MNXR100494

65. S-Adenosyl-L-methionine:uroporphyrin-III C-methyltransferase, EC 1.3.1.76
   NAD + Precorrin 2 → 2 H+ + NADH + Sirohydrochlorin  (cytosol)
   KEGG R03947; MetaNetX MNXR104373

66. sirohydrochlorin ferrochelatase
   Fe2+ + Sirohydrochlorin ⇌ 2 H+ + Siroheme  (cytosol)

67. Uroporphyrinogen-III carboxy-lyase, EC 4.1.1.37
   4 H+ + UroporphyrinogenIII → 4 CO2 + CoproporphyrinogenIII  (cytosol)
   KEGG R03197; MetaNetX MNXR105140

68. coproporphyrinogen-III:S-adenosyl-L-methionine oxidoreductase(decarboxylating), EC 1.3.98.3
   2 S-Adenosyl-L-methionine + CoproporphyrinogenIII → 2 L-Methionine + 2 CO2 + ProtoporphyrinogenIX + 2 5'-Deoxyadenosine  (cytosol)
   KEGG R06895; MetaNetX MNXR96881

69. L-methionine reversible transport via proton symport
   H+ [extracellular space] + L-Methionine [extracellular space] ⇌ H+ [cytosol] + L-Methionine [cytosol]

70. protoporphyrinogen oxidase (anaerobic), EC 1.3.3.4
   3 Fumarate + ProtoporphyrinogenIX → 3 Succinate + Protoporphyrin  (cytosol)

71. Succinate:(acceptor) oxidoreductase, EC 1.3.99.1
   H+ + Succinate + FAD → Fumarate + FADH2  (cytosol)
   KEGG R00408; MetaNetX MNXR99636

72. (S)-malate hydro-lyase (fumarate-forming), EC 4.2.1.2
   L-Malate ⇌ H2O + Fumarate  (cytosol)
   KEGG R01082; MetaNetX MNXR99705

73. N6-(1,2-dicarboxyethyl)AMP AMP-lyase (fumarate-forming), EC 4.3.2.2
   Adenylosuccinate ⇌ AMP + Fumarate  (cytosol)
   KEGG R01083; MetaNetX MNXR95493

74. 1-(5'-Phosphoribosyl)-5-amino-4-(N-succinocarboxamide)-imidazole AMP-lyase, EC 4.3.2.2
   SAICAR ⇌ H+ + Fumarate + AICAR  (cytosol)
   MetaNetX MNXR95494

75. protoheme ferro-lyase (protoporphyrin-forming), EC 4.99.1.1
   Fe2+ + Protoporphyrin ⇌ 2 H+ + Heme  (cytosol)

76. heme-transporting ATPase, EC 3.6.3.41
   H2O [cytosol] + ATP [cytosol] + Heme [cytosol] → Phosphate [cytosol] + H+ [cytosol] + ADP [cytosol] + Heme [extracellular space]
   Genes: MGYG000308428_63_30875_29250

77. Heme transport via ABC system
   H2O [cytosol] + ATP [cytosol] + Heme [extracellular space] → Phosphate [cytosol] + H+ [cytosol] + ADP [cytosol] + Heme [cytosol]
   Genes: MGYG000308428_63_30875_29250

78. 5-deoxyadenosine phosphorylase, EC 2.4.2.28
   Phosphate + 5'-Deoxyadenosine → Adenine + 5-Deoxyribose-1-phosphate  (cytosol)

79. S-methyl-5-thioribose-1-phosphate isomerase
   5-Deoxyribose-1-phosphate ⇌ 5-deoxy-D-ribulose-1-phosphate-c0  (cytosol)

80. 5-deoxyribulose-1-phosphate aldolase
   5-deoxy-D-ribulose-1-phosphate-c0 ⇌ Acetaldehyde + Glycerone-phosphate  (cytosol)

81. acetaldehyde transport via diffusion (extracellular to periplasm)
   Acetaldehyde [cytosol] ⇌ Acetaldehyde [extracellular space]

82. 2-deoxy-D-ribose-5-phosphate acetaldehyde-lyase (D-glyceraldehyde-3-phosphate-forming), EC 4.1.2.4
   deoxyribose-5-phosphate ⇌ Acetaldehyde + Glyceraldehyde3-phosphate  (cytosol)
   KEGG R01066; MetaNetX MNXR97787

83. rxn01024, EC 2.7.1.59, 4.2.1.66, 5.1.3.8
   NH3 + Acetaldehyde + HCN ⇌ H2O + H+ + alpha-Aminopropiononitrile  (cytosol)
   KEGG R01410; MetaNetX MNXR106976

84. alpha-Aminopropiononitrile aminohydrolase, EC 3.5.5.1
   2 H2O + H+ + alpha-Aminopropiononitrile ⇌ NH3 + L-Alanine  (cytosol)
   KEGG R03542; MetaNetX MNXR102071

85. D-Fructose 6-phosphate:D-glyceraldehyde-3-phosphate glycolaldehyde transferase, EC 2.2.1.1
   D-fructose-6-phosphate + Glyceraldehyde3-phosphate ⇌ D-Erythrose4-phosphate + D-Xylulose5-phosphate  (cytosol)
   KEGG R01067; MetaNetX MNXR106812

86. D-Ribulose-5-phosphate 3-epimerase, EC 5.1.3.1
   D-Ribulose5-phosphate ⇌ D-Xylulose5-phosphate  (cytosol)
   KEGG R01529; MetaNetX MNXR104083

87. Sedoheptulose-7-phosphate:D-glyceraldehyde-3-phosphate glycolaldehyde transferase, EC 2.2.1.1
   Glyceraldehyde3-phosphate + Sedoheptulose7-phosphate ⇌ alpha-D-Ribose 5-phosphate + D-Xylulose5-phosphate  (cytosol)

88. ATP:D-ribose-5-phosphate diphosphotransferase, EC 2.7.6.1
   ATP + alpha-D-Ribose 5-phosphate → H+ + AMP + PRPP  (cytosol)

89. Nicotinate-nucleotide:pyrophosphate phosphoribosyltransferase (carboxylating), EC 2.4.2.19
   H+ + PRPP + Quinolinate → PPi + CO2 + Nicotinate ribonucleotide  (cytosol)
   KEGG R03348; MetaNetX MNXR101980

90. Ribose-5-phosphate:ammonia ligase (ADP-forming), EC 6.3.4.7
   ATP + NH3 + alpha-D-Ribose 5-phosphate → Phosphate + H+ + ADP + 5-Phosphoribosylamine  (cytosol)

91. 5-Phospho-D-ribosylamine:glycine ligase (ADP-forming), EC 6.3.4.13
   ATP + Glycine + 5-Phosphoribosylamine → Phosphate + H+ + ADP + GAR  (cytosol)
   KEGG R04144; MetaNetX MNXR103139

92. D-ribose-5-phosphate aldose-ketose-isomerase, EC 5.3.1.6
   alpha-D-Ribose 5-phosphate ⇌ D-Ribulose5-phosphate  (cytosol)

93. Pyridoxal 5-phosphate synthase, EC 4.3.3.6
   L-Glutamine + Glyceraldehyde3-phosphate + D-Ribulose5-phosphate → 3 H2O + Phosphate + H+ + L-Glutamate + Pyridoxal phosphate  (cytosol)
   KEGG R07456; MetaNetX MNXR103369

94. sn-Glycerol-3-phosphate:NAD+ 2-oxidoreductase, EC 1.1.1.94
   H+ + NADH + Glycerone-phosphate → NAD + Glycerol-3-phosphate  (cytosol)
   KEGG R00842; MetaNetX MNXR99876

95. CTP:sn-glycerol-3-phosphate cytidylyltransferase, EC 2.7.7.39
   CTP + Glycerol-3-phosphate ⇌ PPi + CDPglycerol  (cytosol)
   KEGG R00856; MetaNetX MNXR99872

96. CDP-glycerol:poly(glycerophosphate) glycerophosphotransferase, EC 2.7.8.12
   45 CDPglycerol + N-Acetyl-beta-D-mannosaminyl-1,4-N-acetyl-D- glucosaminyldiphosphoundecaprenol ⇌ 45 H+ + 45 CMP + Prenol-45n teichoic acid  (cytosol)

97. D-alanine-poly(phosphoribitol) ligase, EC 6.1.1.13
   45 ATP + 45 D-Alanine + Prenol-45n teichoic acid → 45 PPi + 90 H+ + 45 AMP + Prenol-45n teichoic acid-alanine substituted  (cytosol)

98. Poly(glycerol-phosphate) alpha-glucosyltransferase, EC 2.4.1.52
   45 UDP-glucose + Prenol-45n teichoic acid ⇌ 45 UDP + Prenol-45n teichoic acid-glucose substituted  (cytosol)

99. stearoyl-lipoteichoic acid synthesis (n=24), linked, unsubstituted, EC 2.7.8.12
   24 CDPglycerol + Diglucosyl-1,2 distearoylglycerol ⇌ 24 H+ + 24 CMP + Stearoyllipoteichoic acid (n=24), linked, unsubstituted  (cytosol)

100. stearoyl-lipoteichoic acid synthesis (n=24), linked, glucose substituted, EC 2.4.1.52
   24 UDP-glucose + Stearoyllipoteichoic acid (n=24), linked, unsubstituted ⇌ 24 UDP + Stearoyllipoteichoic acid (n=24), linked, glucose substituted  (cytosol)

101. stearoyl-lipoteichoic acid synthesis (n=24), linked, N-acetylglucosamine substituted, EC 2.7.8.-
   24 UDP-N-acetylglucosamine + Stearoyllipoteichoic acid (n=24), linked, unsubstituted ⇌ 24 UDP + Stearoyllipoteichoic acid (n=24), linked, N-acetyl-D-glucosamine  (cytosol)

102. stearoyl-lipoteichoic acid synthesis (n=24), unlinked, D-alanine substituted
   24 ATP + 24 D-Alanine + Stearoyllipoteichoic acid (n=24), linked, unsubstituted → 24 PPi + 48 H+ + 24 AMP + Stearoyllipoteichoic acid (n=24), linked, D-alanine substituted  (cytosol)

103. isoheptadecanoyl-lipoteichoic acid synthesis (n=24), linked, unsubstituted, EC 2.7.8.12
   24 CDPglycerol + Diglucosyl-1,2 diisoheptadecanoylglycerol ⇌ 24 H+ + 24 CMP + Isoheptadecanoyllipoteichoic acid (n=24), linked, unsubstituted  (cytosol)

104. isoheptadecanoyl-lipoteichoic acid synthesis (n=24), linked, glucose substituted, EC 2.4.1.52
   24 UDP-glucose + Isoheptadecanoyllipoteichoic acid (n=24), linked, unsubstituted ⇌ 24 UDP + Isoheptadecanoyllipoteichoic acid (n=24), linked, glucose substituted  (cytosol)

105. isoheptadecanoyl-lipoteichoic acid synthesis (n=24), linked, N-acetylglucosamine substituted, EC 2.7.8.-
   24 UDP-N-acetylglucosamine + Isoheptadecanoyllipoteichoic acid (n=24), linked, unsubstituted ⇌ 24 UDP + Isoheptadecanoyllipoteichoic acid (n=24), linked, N-acetyl-D-glucosamine  (cytosol)

106. isoheptadecanoyl-lipoteichoic acid synthesis (n=24), unlinked, D-alanine substituted
   24 ATP + 24 D-Alanine + Isoheptadecanoyllipoteichoic acid (n=24), linked, unsubstituted → 24 PPi + 48 H+ + 24 AMP + Isoheptadecanoyllipoteichoic acid (n=24), linked, D-alanine substituted  (cytosol)

107. anteisoheptadecanoyl-lipoteichoic acid synthesis (n=24), linked, unsubstituted, EC 2.7.8.12
   24 CDPglycerol + Diglucosyl-1,2 dianteisoheptadecanoylglycerol ⇌ 24 H+ + 24 CMP + Anteisoheptadecanoyllipoteichoic acid (n=24), linked, unsubstituted  (cytosol)

108. anteisoheptadecanoyl-lipoteichoic acid synthesis (n=24), linked, glucose substituted, EC 2.4.1.52
   24 UDP-glucose + Anteisoheptadecanoyllipoteichoic acid (n=24), linked, unsubstituted ⇌ 24 UDP + Anteisoheptadecanoyllipoteichoic acid (n=24), linked, glucose substituted  (cytosol)

109. anteisoheptadecanoyl-lipoteichoic acid synthesis (n=24), linked, N-acetylglucosamine substituted, EC 2.7.8.-
   24 UDP-N-acetylglucosamine + Anteisoheptadecanoyllipoteichoic acid (n=24), linked, unsubstituted ⇌ 24 UDP + Anteisoheptadecanoyllipoteichoic acid (n=24), linked, N-acetyl-D-glucosamine  (cytosol)

110. anteisoheptadecanoyl-lipoteichoic acid synthesis (n=24), unlinked, D-alanine substituted
   24 ATP + 24 D-Alanine + Anteisoheptadecanoyllipoteichoic acid (n=24), linked, unsubstituted → 24 PPi + 48 H+ + 24 AMP + Anteisoheptadecanoyllipoteichoic acid (n=24), linked, D-alanine substituted  (cytosol)

111. Phosphatidylglycerol synthase (n-C18:0), EC 2.7.8.5
   Glycerol-3-phosphate + CDP-1,2-dioctadecanoylglycerol → CMP + Phosphatidylglycerophosphate dioctadecanoyl  (cytosol)

112. phosphatidylglycerol phosphate phosphatase (n-C18:0), EC 3.1.3.27
   H2O + Phosphatidylglycerophosphate dioctadecanoyl → Phosphate + H+ + Phosphatidylglycerol dioctadecanoyl  (cytosol)

113. stearoyl-cardiolipin synthase
   2 Phosphatidylglycerol dioctadecanoyl ⇌ Glycerol + Stearoylcardiolipin (B. subtilis)  (cytosol)

114. glycerol:NAD+ 2-oxidoreductase, EC 1.1.1.6
   NAD + Glycerol ⇌ H+ + NADH + Glycerone  (cytosol)
   KEGG R01034; MetaNetX MNXR100326

115. isoheptadecanoyl-cardiolipin synthase
   2 Diisoheptadecanoylphosphatidylglycerol ⇌ Glycerol + Isoheptadecanoylcardiolipin (B. subtilis)  (cytosol)

116. anteisoheptadecanoyl-cardiolipin synthase
   2 Dianteisoheptadecanoylphosphatidylglycerol ⇌ Glycerol + Anteisoheptadecanoylcardiolipin (B. subtilis)  (cytosol)

117. sn-Glycerol-3-phosphate:D-glucose 6-phosphotransferase, EC 2.7.1.142
   Glycerol-3-phosphate + ALPHA-D-GLUCOSE ⇌ Glycerol + 6-O-phosphonato-alpha-D-glucopyranose  (cytosol)

118. acyl-CoA:sn-glycerol-3-phosphate 1-O-acyltransferase, EC 2.3.1.15
   Glycerol-3-phosphate + strcoa → CoA + 1-octadecanoyl-sn-glycerol 3-phosphate  (cytosol)

119. stearoyl-1-acylglycerol-3-phosphate O-acyltransferase, EC 2.3.1.51
   H+ + strcoa + 1-octadecanoyl-sn-glycerol 3-phosphate → CoA + 1,2-dioctadecanoyl-sn-glycerol 3-phosphate  (cytosol)

120. CDP-diacylglycerol synthetase (n-C18:0), EC 2.7.7.41
   CTP + 1,2-dioctadecanoyl-sn-glycerol 3-phosphate → PPi + H+ + CDP-1,2-dioctadecanoylglycerol  (cytosol)

121. Phosphatidylserine syntase (n-C18:0), EC 2.7.8.8
   L-Serine + CDP-1,2-dioctadecanoylglycerol → 2 H+ + CMP + phosphatidylserine dioctadecanoyl  (cytosol)

122. Phosphatidylserine decarboxylase (n-C18:0), EC 4.1.1.65
   2 H+ + phosphatidylserine dioctadecanoyl → CO2 + phosphatidylethanolamine dioctadecanoyl  (cytosol)

123. Phosphatidate phosphatase (n-C18:0), EC 3.1.3.4
   H2O + 1,2-dioctadecanoyl-sn-glycerol 3-phosphate → Phosphate + H+ + 1,2-Diacyl-sn-glycerol dioctadecanoyl  (cytosol)

124. stearoyl-UDP-glucosyltransferase (monoglucosyl)
   UDP-glucose + 1,2-Diacyl-sn-glycerol dioctadecanoyl ⇌ UDP + Monoglucosyl-1,2 distearoylglycerol  (cytosol)

125. stearoyl-UDP-glucosyltransferase (diglucosyl)
   UDP-glucose + Monoglucosyl-1,2 distearoylglycerol ⇌ UDP + Diglucosyl-1,2 distearoylglycerol  (cytosol)

126. isoheptadecanoyl-glycerol-3-phosphate O-acyltransferase, EC 2.3.1.15
   Glycerol-3-phosphate + fa11coa → CoA + 1-isoheptadecanoyl-sn-glycerol 3-phosphate  (cytosol)

127. isoheptadecanoyl-1-acylglycerol-3-phosphate O-acyltransferase, EC 2.3.1.51
   fa11coa + 1-isoheptadecanoyl-sn-glycerol 3-phosphate → H+ + CoA + 1,2-diisoheptadecanoyl-sn-glycerol 3-phosphate  (cytosol)

128. isoheptadecanoyl-phosphatidate cytidylyltransferase, EC 2.7.7.41
   CTP + 1,2-diisoheptadecanoyl-sn-glycerol 3-phosphate ⇌ PPi + H+ + CDP-1,2-diisoheptadecanoylglycerol  (cytosol)

129. isoheptadecanoyl-CDPdiacylglycerol-serine O-phosphatidyltransferase, EC 2.7.8.8
   L-Serine + CDP-1,2-diisoheptadecanoylglycerol → 2 H+ + CMP + Diisoheptadecanoylphosphatidylserine  (cytosol)

130. isoheptadecanoyl-phosphatidylserine decarboxylase, EC 4.1.1.65
   2 H+ + Diisoheptadecanoylphosphatidylserine ⇌ CO2 + Diisoheptadecanoylphosphatidylethanolamine  (cytosol)

131. isoheptadecanoyl-CDPdiacylglycerol:sn-glycerol-3-phosphate 3-phosphatidyltransferase, EC 2.7.8.5
   Glycerol-3-phosphate + CDP-1,2-diisoheptadecanoylglycerol ⇌ CMP + Diisoheptadecanoylphosphatidylglycerophosphate  (cytosol)

132. isoheptadecanoyl-Phosphatidylglycerophosphate phosphohydrolase, EC 3.1.3.27
   H2O + Diisoheptadecanoylphosphatidylglycerophosphate → Phosphate + H+ + Diisoheptadecanoylphosphatidylglycerol  (cytosol)

133. isoheptadecanoyl-phosphatidic acid phosphatase, EC 3.1.3.4
   H2O + 1,2-diisoheptadecanoyl-sn-glycerol 3-phosphate → Phosphate + H+ + 1,2-Diisoheptadecanoyl-sn-glycerol  (cytosol)

134. isoheptadecanoyl-UDP-glucosyltransferase (monoglucosyl)
   UDP-glucose + 1,2-Diisoheptadecanoyl-sn-glycerol ⇌ UDP + Monoglucosyl-1,2 diisoheptadecanoylglycerol  (cytosol)

135. isoheptadecanoyl-UDP-glucosyltransferase (diglucosyl)
   UDP-glucose + Monoglucosyl-1,2 diisoheptadecanoylglycerol ⇌ UDP + Diglucosyl-1,2 diisoheptadecanoylglycerol  (cytosol)

136. anteisoheptadecanoyl-glycerol-3-phosphate O-acyltransferase, EC 2.3.1.15
   Glycerol-3-phosphate + fa12coa → CoA + 1-anteisoheptadecanoyl-sn-glycerol 3-phosphate  (cytosol)

137. anteisoheptadecanoyl-1-acylglycerol-3-phosphate O-acyltransferase, EC 2.3.1.51
   fa12coa + 1-anteisoheptadecanoyl-sn-glycerol 3-phosphate → H+ + CoA + 1,2-dianteisoheptadecanoyl-sn-glycerol 3-phosphate  (cytosol)

138. anteisoheptadecanoyl-phosphatidate cytidylyltransferase, EC 2.7.7.41
   CTP + 1,2-dianteisoheptadecanoyl-sn-glycerol 3-phosphate ⇌ PPi + H+ + CDP-1,2-dianteisoheptadecanoylglycerol  (cytosol)

139. anteisoheptadecanoyl-CDPdiacylglycerol-serine O-phosphatidyltransferase, EC 2.7.8.8
   L-Serine + CDP-1,2-dianteisoheptadecanoylglycerol → 2 H+ + CMP + Dianteisoheptadecanoylphosphatidylserine  (cytosol)

140. anteisoheptadecanoyl-phosphatidylserine decarboxylase, EC 4.1.1.65
   2 H+ + Dianteisoheptadecanoylphosphatidylserine ⇌ CO2 + Dianteisoheptadecanoylphosphatidylethanolamine  (cytosol)

141. anteisoheptadecanoyl-CDPdiacylglycerol:sn-glycerol-3-phosphate 3-phosphatidyltransferase, EC 2.7.8.5
   Glycerol-3-phosphate + CDP-1,2-dianteisoheptadecanoylglycerol ⇌ CMP + Dianteisoheptadecanoylphosphatidylglycerophosphate  (cytosol)

142. anteisoheptadecanoyl-Phosphatidylglycerophosphate phosphohydrolase, EC 3.1.3.27
   H2O + Dianteisoheptadecanoylphosphatidylglycerophosphate → Phosphate + H+ + Dianteisoheptadecanoylphosphatidylglycerol  (cytosol)

143. anteisoheptadecanoyl-phosphatidic acid phosphatase, EC 3.1.3.4
   H2O + 1,2-dianteisoheptadecanoyl-sn-glycerol 3-phosphate → Phosphate + H+ + 1,2-Dianteisoheptadecanoyl-sn-glycerol  (cytosol)

144. anteisoheptadecanoyl-UDP-glucosyltransferase (monoglucosyl)
   UDP-glucose + 1,2-Dianteisoheptadecanoyl-sn-glycerol ⇌ UDP + Monoglucosyl-1,2 dianteisoheptadecanoylglycerol  (cytosol)

145. anteisoheptadecanoyl-UDP-glucosyltransferase (diglucosyl)
   UDP-glucose + Monoglucosyl-1,2 dianteisoheptadecanoylglycerol ⇌ UDP + Diglucosyl-1,2 dianteisoheptadecanoylglycerol  (cytosol)

146. glycerone phosphate:iminosuccinate alkyltransferase (cyclizing), EC 2.5.1.72
   Glycerone-phosphate + Iminoaspartate → 2 H2O + Phosphate + Quinolinate  (cytosol)
   KEGG R04292; MetaNetX MNXR103400

147. Formate oxidoreductase, EC 1.2.2.1
   NAD + 2 Formate + 2 Oxidizedferredoxin → H+ + NADH + 2 CO2 + 2 Reducedferredoxin  (cytosol)

148. Branched chain amino acid:H+ symporter (Isoleucine)
   H+ [extracellular space] + L-Isoleucine [extracellular space] ⇌ H+ [cytosol] + L-Isoleucine [cytosol]

149. (S)-Malate:NADP+ oxidoreductase, EC 1.1.1.299, 1.1.1.82
   NADP + L-Malate ⇌ H+ + NADPH + Oxaloacetate  (cytosol)
   KEGG R00343; MetaNetX MNXR101444